One subsystem of mutant_model (krotlkpt/lehre_ralf), a genome-scale metabolic model of Escherichia coli str. K-12 substr. MG1655: 12 reactions and 21 genes.
The model file names no subsystems; reactions are grouped by the subsystem or pathway that their identifiers have in BiGG, VMH, KEGG or MetaCyc, so a group may be only a fragment of its pathway.

1. Glucose-6-phosphate isomerase, EC 5.3.1.9
   D-Glucose 6-phosphate <-> D-Fructose 6-phosphate  (cytosol)
   Genes: pgi [b4025]

2. Phosphofructokinase, EC 2.7.1.11
   ATP + D-Fructose 6-phosphate -> ADP + D-Fructose 1,6-bisphosphate + H+  (cytosol)
   Genes: pfkA [b3916] or pfkB [b1723]

3. Fructose-bisphosphate aldolase, EC 4.1.2.13
   D-Fructose 1,6-bisphosphate <-> Dihydroxyacetone phosphate + Glyceraldehyde 3-phosphate  (cytosol)
   Genes: fbaB [b2097] or ydjI [b1773] or fbaA [b2925]

4. Triose-phosphate isomerase, EC 5.3.1.1
   Dihydroxyacetone phosphate <-> Glyceraldehyde 3-phosphate  (cytosol)
   Genes: tpiA [b3919]

5. Glyceraldehyde-3-phosphate dehydrogenase, EC 1.2.1.12, 1.2.1.59
   Glyceraldehyde 3-phosphate + Nicotinamide adenine dinucleotide + Phosphate <-> 3-Phospho-D-glyceroyl phosphate + H+ + Nicotinamide adenine dinucleotide - reduced  (cytosol)
   Genes: gapA [b1779]

6. Phosphoglycerate kinase, EC 2.7.2.3
   3-Phospho-D-glycerate + ATP <-> 3-Phospho-D-glyceroyl phosphate + ADP  (cytosol)
   Genes: pgk [b2926]

7. Fructose-bisphosphatase, EC 3.1.3.11
   D-Fructose 1,6-bisphosphate + H2O -> D-Fructose 6-phosphate + Phosphate  (cytosol)
   Genes: glpX [b3925] or fbp [b4232]

8. Phosphoglycerate mutase, EC 5.4.2.1, 5.4.2.11, 5.4.2.12
   D-Glycerate 2-phosphate <-> 3-Phospho-D-glycerate  (cytosol)
   Genes: gpmM [b3612] or ytjC [b4395] or gpmA [b0755]

9. Enolase, EC 4.2.1.11
   D-Glycerate 2-phosphate <-> H2O + Phosphoenolpyruvate  (cytosol)
   Genes: eno [b2779]

10. Pyruvate kinase, EC 2.7.1.40
   ADP + H+ + Phosphoenolpyruvate -> ATP + Pyruvate  (cytosol)
   Genes: pykA [b1854] or pykF [b1676]

11. Phosphoenolpyruvate synthase, EC 2.7.9.2
   ATP + H2O + Pyruvate -> AMP + 2 H+ + Phosphoenolpyruvate + Phosphate  (cytosol)
   Genes: ppsA [b1702]

12. Pyruvate dehydrogenase, EC 1.8.1.4, 1.2.1.51, 1.2.4.1, 2.3.1.12
   Coenzyme A + Nicotinamide adenine dinucleotide + Pyruvate -> Acetyl-CoA + CO2 + Nicotinamide adenine dinucleotide - reduced  (cytosol)
   Genes: aceE [b0114] and aceF [b0115] and lpd [b0116]

Genes: pfkA, pfkB, pgi, pgk, gpmM, ytjC, gpmA, ppsA, pykA, pykF, eno, tpiA, fbaB, ydjI, fbaA, glpX, fbp, gapA, aceE, aceF, lpd

Subsystem: Glycolysis / Gluconeogenesis